Biosynthesis of cofactors - Marinomonas posidonica
KEGG pathway mpc01240
Organism: Marinomonas posidonica (Prokaryotes > Bacteria > other Gammaproteobacteria > Marinomonas)
Projected from a reference pathway through KEGG orthologs, so not all of it need apply to this organism.
Only part of this genome's gene assignments is listed here.
Class: Pathway map

Adenine ribonucleotide biosynthesis, IMP => ADP,ATP (module M00049, complete in this genome):
1. IMP => N6-(1,2-Dicarboxyethyl)-AMP. GTP + IMP + L-Aspartate <=> GDP + Orthophosphate + N6-(1,2-Dicarboxyethyl)-AMP (R01135, EC 6.3.4.4). Catalysed by adenylosuccinate synthase: Mar181_1444.
2. N6-(1,2-Dicarboxyethyl)-AMP => AMP. Reaction R01083.
3. AMP => ADP. ATP + AMP <=> 2 ADP (R00127, EC 2.7.4.3). Catalysed by adenylate kinase: Mar181_2647.
4. ADP => ATP. Reaction R00331.

Ubiquinone biosynthesis, prokaryotes, chorismate (+ polyprenyl-PP) => ubiquinol (module M00117, partly present):
1. Chorismate <=> 4-Hydroxybenzoate. 4-Hydroxybenzoate + Pyruvate <=> Chorismate (R01302, EC 4.1.3.40). Catalysed by chorismate lyase: Mar181_3479.
2. 4-Hydroxybenzoate + all-trans-Polyprenyl diphosphate => 4-Hydroxy-3-polyprenylbenzoate. all-trans-Polyprenyl diphosphate + 4-Hydroxybenzoate <=> 4-Hydroxy-3-polyprenylbenzoate + Diphosphate (R05000, EC 2.5.1.39). Catalysed by 4-hydroxybenzoate polyprenyltransferase: Mar181_3480.
3. 4-Hydroxy-3-polyprenylbenzoate => 2-Polyprenylphenol. Reaction R04985.
4. 2-Polyprenylphenol => 2-Polyprenyl-6-hydroxyphenol. 2-Polyprenylphenol + NADPH + H+ + Oxygen <=> 2-Polyprenyl-6-hydroxyphenol + NADP+ + H2O (R08768, EC 1.14.13.240). Catalysed by 2-polyprenylphenol 6-hydroxylase: Mar181_0614.
5. 2-Polyprenyl-6-hydroxyphenol => 2-Polyprenyl-6-methoxyphenol. 2-Polyprenyl-6-hydroxyphenol + S-Adenosyl-L-methionine <=> 2-Polyprenyl-6-methoxyphenol + S-Adenosyl-L-homocysteine (R08769, EC 2.1.1.222). Catalysed by 2-polyprenyl-6-hydroxyphenyl methylase / 3-demethylubiquinone-9 3-methyltransferase: Mar181_1209.
6. 2-Polyprenyl-6-methoxyphenol => 2-Methoxy-6-all-trans-polyprenyl-1,4-benzoquinol. Reaction R12658.
7. 2-Methoxy-6-all-trans-polyprenyl-1,4-benzoquinol => 5-Methoxy-2-methyl-3-(all-trans-polyprenyl)benzene-1,4-diol. S-Adenosyl-L-methionine + 2-Methoxy-6-all-trans-polyprenyl-1,4-benzoquinol <=> S-Adenosyl-L-homocysteine + 5-Methoxy-2-methyl-3-(all-trans-polyprenyl)benzene-1,4-diol (R09737, EC 2.1.1.201). Catalysed by demethylmenaquinone methyltransferase / 2-methoxy-6-polyprenyl-1,4-benzoquinol methylase: Mar181_0455.
8. 5-Methoxy-2-methyl-3-(all-trans-polyprenyl)benzene-1,4-diol => 3-Demethylubiquinol. 5-Methoxy-2-methyl-3-(all-trans-polyprenyl)benzene-1,4-diol + Reduced acceptor + Oxygen <=> 3-Demethylubiquinol + Acceptor + H2O (R12067, EC 1.14.99.60). Catalysed by 3-demethoxyubiquinol 3-hydroxylase: Mar181_1069.
9. 3-Demethylubiquinol => Ubiquinol. S-Adenosyl-L-methionine + 3-Demethylubiquinol <=> S-Adenosyl-L-homocysteine + Ubiquinol (R12657, EC 2.1.1.64). Catalysed by 2-polyprenyl-6-hydroxyphenyl methylase / 3-demethylubiquinone-9 3-methyltransferase: Mar181_1209.

Further reactions:
- (S)-4-Amino-5-oxopentanoate => 5-Aminolevulinate. 5-Aminolevulinate <=> (S)-4-Amino-5-oxopentanoate (R02272, EC 5.4.3.8). Catalysed by glutamate-1-semialdehyde 2,1-aminomutase: Mar181_2576.
- Hydroxymethylbilane => Uroporphyrinogen III. Hydroxymethylbilane <=> Uroporphyrinogen III + H2O (R03165, EC 4.2.1.75). Catalysed by uroporphyrinogen-III synthase: Mar181_0712.
- Uroporphyrinogen III => Coproporphyrinogen III. Uroporphyrinogen III <=> Coproporphyrinogen III + 4 CO2 (R03197, EC 4.1.1.37). Catalysed by uroporphyrinogen decarboxylase: Mar181_2729.
- Malonyl-[acp] methyl ester => 3-Ketoglutaryl-[acp] methyl ester. Malonyl-[acp] methyl ester + Malonyl-[acyl-carrier protein] <=> 3-Ketoglutaryl-[acp] methyl ester + CO2 + Acyl-carrier protein (R10115, EC 2.3.1.179, 2.3.1.41). Catalysed by 3-oxoacyl-[acyl-carrier-protein] synthase I: Mar181_0548; 3-oxoacyl-[acyl-carrier-protein] synthase II: Mar181_1853.
- Glutaryl-[acp] methyl ester => 3-Ketopimeloyl-[acp] methyl ester. Glutaryl-[acp] methyl ester + Malonyl-[acyl-carrier protein] <=> 3-Ketopimeloyl-[acp] methyl ester + CO2 + Acyl-carrier protein (R10119, EC 2.3.1.179, 2.3.1.41). Catalysed by 3-oxoacyl-[acyl-carrier-protein] synthase I: Mar181_0548; 3-oxoacyl-[acyl-carrier-protein] synthase II: Mar181_1853.
- Pimeloyl-[acyl-carrier protein] methyl ester => Pimeloyl-[acyl-carrier protein]. Pimeloyl-[acyl-carrier protein] methyl ester + H2O <=> Pimeloyl-[acyl-carrier protein] + Methanol (R09725, EC 3.1.1.85). Catalysed by pimeloyl-[acyl-carrier protein] methyl ester esterase: Mar181_0798.
- Riboflavin => FMN. ATP + Riboflavin <=> ADP + FMN (R00549, EC 2.7.1.26). Catalysed by riboflavin kinase / FMN adenylyltransferase: Mar181_3298.
- FMN => FAD. ATP + FMN <=> Diphosphate + FAD (R00161, EC 2.7.7.2). Catalysed by riboflavin kinase / FMN adenylyltransferase: Mar181_3298.
- Adenylyl-[sulfur-carrier protein] => Thiocarboxy-[sulfur-carrier protein]. [Enzyme]-S-sulfanylcysteine + Adenylyl-[sulfur-carrier protein] + Reduced acceptor <=> AMP + Thiocarboxy-[sulfur-carrier protein] + [Enzyme]-cysteine + Acceptor (R07461, EC 2.8.1.4). Catalysed by tRNA uracil 4-sulfurtransferase: Mar181_2967.
- L-Tyrosine => Iminoglycine. L-Tyrosine + S-Adenosyl-L-methionine + Reduced acceptor <=> Iminoglycine + 4-Cresol + 5'-Deoxyadenosine + L-Methionine + Acceptor (R10246, EC 4.1.99.19). Catalysed by 2-iminoacetate synthase: Mar181_1949.
- 1-Deoxy-D-xylulose 5-phosphate + Iminoglycine + Thiocarboxy-[sulfur-carrier protein] => 2-[(2R,5Z)-2-Carboxy-4-methylthiazol-5(2H)-ylidene]ethyl phosphate. 1-Deoxy-D-xylulose 5-phosphate + Iminoglycine + Thiocarboxy-[sulfur-carrier protein] <=> 2-[(2R,5Z)-2-Carboxy-4-methylthiazol-5(2H)-ylidene]ethyl phosphate + Sulfur-carrier protein + 2 H2O (R10247, EC 2.8.1.10). Catalysed by thiazole synthase: Mar181_1950.
- Demethylmenaquinol => Menaquinol. Demethylmenaquinol + S-Adenosyl-L-methionine <=> Menaquinol + S-Adenosyl-L-homocysteine (R09736, EC 2.1.1.163). Catalysed by demethylmenaquinone methyltransferase / 2-methoxy-6-polyprenyl-1,4-benzoquinol methylase: Mar181_0455.
- 7,8-Dihydroneopterin => 6-(Hydroxymethyl)-7,8-dihydropterin. 7,8-Dihydroneopterin <=> Glycolaldehyde + 6-(Hydroxymethyl)-7,8-dihydropterin (R03504, EC 4.1.2.25). Catalysed by 7,8-dihydroneopterin aldolase/epimerase/oxygenase: Mar181_2825.
- D-4'-Phosphopantothenate => (R)-4'-Phosphopantothenoyl-L-cysteine. CTP + D-4'-Phosphopantothenate + L-Cysteine <=> CMP + Diphosphate + (R)-4'-Phosphopantothenoyl-L-cysteine (R04231, EC 6.3.2.5). Catalysed by phosphopantothenoylcysteine decarboxylase / phosphopantothenate---cysteine ligase: Mar181_3035.
- (R)-4'-Phosphopantothenoyl-L-cysteine => Pantetheine 4'-phosphate. (R)-4'-Phosphopantothenoyl-L-cysteine <=> Pantetheine 4'-phosphate + CO2 (R03269, EC 4.1.1.36). Catalysed by phosphopantothenoylcysteine decarboxylase / phosphopantothenate---cysteine ligase: Mar181_3035.
- L-Glutamine => Carbamoyl phosphate. 2 ATP + L-Glutamine + HCO3- + H2O <=> 2 ADP + Orthophosphate + L-Glutamate + Carbamoyl phosphate (R00575, EC 6.3.5.5). Catalysed by carbamoyl-phosphate synthase large subunit: Mar181_0298.
- N-Carbamoyl-L-aspartate => (S)-Dihydroorotate. (S)-Dihydroorotate + H2O <=> N-Carbamoyl-L-aspartate (R01993, EC 3.5.2.3). Catalysed by dihydroorotase: Mar181_1938.
- (2S)-2-Phospholactate => (2S)-Lactyl-2-diphospho-5'-guanosine. (2S)-2-Phospholactate + GTP <=> (2S)-Lactyl-2-diphospho-5'-guanosine + Diphosphate (R09397, EC 2.7.7.68). Catalysed by 2-phospho-L-lactate/phosphoenolpyruvate guanylyltransferase: Mar181_0281.
- (2S)-Lactyl-2-diphospho-5'-guanosine + 7,8-Didemethyl-8-hydroxy-5-deazariboflavin => Coenzyme F420-0. 7,8-Didemethyl-8-hydroxy-5-deazariboflavin + (2S)-Lactyl-2-diphospho-5'-guanosine <=> Coenzyme F420-0 + GMP (R09398, EC 2.7.8.28). Catalysed by LPPG:FO 2-phospho-L-lactate transferase: Mar181_0280.
- 8-Amino-7-oxononanoate => 7,8-Diaminononanoate. S-Adenosyl-L-methionine + 8-Amino-7-oxononanoate <=> S-Adenosyl-4-methylthio-2-oxobutanoate + 7,8-Diaminononanoate (R03231, EC 2.6.1.62). Catalysed by adenosylmethionine---8-amino-7-oxononanoate aminotransferase: Mar181_0794.
- 7,8-Diaminononanoate => Dethiobiotin. ATP + 7,8-Diaminononanoate + CO2 <=> ADP + Orthophosphate + Dethiobiotin (R03182, EC 6.3.3.3). Catalysed by dethiobiotin synthetase: Mar181_0800.
- L-Aspartate => beta-Alanine. L-Aspartate <=> beta-Alanine + CO2 (R00489, EC 4.1.1.11). Catalysed by aspartate 1-decarboxylase: Mar181_2640.
- (8S)-3',8-Cyclo-7,8-dihydroguanosine 5'-triphosphate => Precursor Z. (8S)-3',8-Cyclo-7,8-dihydroguanosine 5'-triphosphate + H2O <=> Precursor Z + Diphosphate (R11372, EC 4.6.1.17). Catalysed by cyclic pyranopterin monophosphate synthase: Mar181_1905.
- Precursor Z => Molybdopterin. Precursor Z + 2 Thiocarboxy-[sulfur-carrier protein] <=> Molybdopterin + 2 Sulfur-carrier protein (R09395, EC 2.8.1.12). Catalysed by molybdopterin synthase catalytic subunit: Mar181_1903.
- 8-Amino-7-(carboxyamino)nonanoate => Dethiobiotin. 8-Amino-7-(carboxyamino)nonanoate + ATP <=> Dethiobiotin + ADP + Orthophosphate (R12934, EC 6.3.3.3). Catalysed by dethiobiotin synthetase: Mar181_0800.
- Chorismate => 4-Amino-4-deoxychorismate. Chorismate + L-Glutamine <=> 4-Amino-4-deoxychorismate + L-Glutamate (R01716, EC 2.6.1.85). Catalysed by para-aminobenzoate synthetase component I: Mar181_1115.
- 4-Amino-4-deoxychorismate => 4-Aminobenzoate. 4-Amino-4-deoxychorismate <=> 4-Aminobenzoate + Pyruvate (R05553, EC 4.1.3.38). Catalysed by 4-amino-4-deoxychorismate lyase: Mar181_1691.
- Phylloquinone => Phylloquinol. Phylloquinone + NADH + H+ <=> Phylloquinol + NAD+ (R03816, EC 1.6.5.2). Catalysed by NAD(P)H dehydrogenase (quinone): Mar181_1643; NAD(P)H dehydrogenase (quinone): Mar181_0005.
- GTP => 7,8-Dihydroneopterin 3'-triphosphate. GTP + H2O <=> 7,8-Dihydroneopterin 3'-triphosphate + Formate (R00424, EC 3.5.4.16). Catalysed by GTP cyclohydrolase IA: Mar181_0948.
- Menaquinone => Menaquinol. Menaquinone + H+ + NADH <=> Menaquinol + NAD+ (R02964, EC 1.6.5.2). Catalysed by NAD(P)H dehydrogenase (quinone): Mar181_1643; NAD(P)H dehydrogenase (quinone): Mar181_0005.

Modules complete in this genome:
- Adenine ribonucleotide biosynthesis, IMP => ADP,ATP (M00049)
- Pantothenate biosynthesis, valine/L-aspartate => pantothenate (M00119)
- Coenzyme A biosynthesis, pantothenate => CoA (M00120)
- Heme biosynthesis, plants and bacteria, glutamate => heme (M00121)
- Biotin biosynthesis, pimeloyl-ACP/CoA => biotin (M00123)
